NparisiiERTm1 (maureencarey/paradigm): Phosphoglycerolipid metabolism
Organism: an organism or community that the file does not name
3 reactions.
The model file names no subsystems; reactions are grouped by the subsystem or pathway that their identifiers have in BiGG, VMH, KEGG or MetaCyc, so a group may be only a fragment of its pathway.

1. 1-9-Octadecenoyl-sn-glycerol-3-phosphate O-acyltransferase (16:1(9Z)) (ACP Substrate)
   1-octadec-9-enoyl-sn-glycerol 3-phosphate + Cis-hexadec-9-enoyl-[acyl-carrier protein] (n-C16:1) → Acyl carrier protein + 1-(9Z)-octadecenoyl,2-(9Z)-hexadecenoyl-sn-glycerol 3-phosphate  (cytosol)

2. 1-9-Octadecenoyl-sn-glycerol-3-phosphate O-acyltransferase (16:0) (ACP Substrate)
   1-octadec-9-enoyl-sn-glycerol 3-phosphate + Palmitoyl-ACP (n-C16:0ACP) → Acyl carrier protein + 1-(9Z)-octadecenoyl,2-hexadecanoyl-sn-glycerol 3-phosphate  (cytosol)

3. CDP-diacylglycerol synthase (18:1(9Z)/16:0)
   CTP + H+ + 1-(9Z)-octadecenoyl,2-hexadecanoyl-sn-glycerol 3-phosphate → CDP-1-(11Z)-octadecenoyl,2-hexadecanoyl-sn-glycerol + Diphosphate  (cytosol)